One subsystem of EMBL GEMs Clostridium polynesiense MS1, a genome-scale metabolic model of Clostridium polynesiense MS1: 4 reactions and 3 genes.
The model file names no subsystems; reactions are grouped by the subsystem or pathway that their identifiers have in BiGG, VMH, KEGG or MetaCyc, so a group may be only a fragment of its pathway.

reaction | equation | compartment | EC | gene rule | PMID
Beta-glucoside kinase | ATP + H2O + Cellobiose -> ADP + D-Glucose 6-phosphate + D-Glucose + H+ | cytosol | - | WP_040214017.1 | -
Beta-fructofuranosidase | H2O + Alpha,alpha'-Trehalose 6-phosphate -> D-Fructose + D-Glucose 6-phosphate | cytosol | - | WP_040213487.1 | -
Maltose 6  phosphate glucosidase | H2O + Maltose 6'-phosphate -> D-Glucose 6-phosphate + D-Glucose | cytosol | 3.2.1.122 | WP_040213487.1 | -
Alpha glucosidase | H2O + Maltose -> 2 D-Glucose | cytosol | 3.2.1.20 | WP_040214640.1 | -

Genes: WP_040214017.1, WP_040213487.1, WP_040214640.1

Subsystem: Starch and sucrose metabolism